Transport in Ligilactobacillus murinus
Subsystem of Lactobacillus murinus strain UBA7190 (Tjmoutinho/Lactobacillus), a genome-scale metabolic model of Ligilactobacillus murinus. It holds 95 reactions and 71 genes.
The model file names no subsystems; reactions are grouped by the subsystem or pathway that their identifiers have in BiGG, VMH, KEGG or MetaCyc, so a group may be only a fragment of its pathway.

1. Urea transport via facilitate diffusion (rxn05667_c)
   Urea [extracellular] ⇌ Urea [cytosol]
   Genes: 1622_._19_._peg_._319

2. hydrogenase (ubiquinone-8: 2 protons) (rxn10118_c), EC 1.18.99.1
   2 H+ [cytosol] + H2 [cytosol] + Ubiquinone-8 [cytosol] → 2 H+ [extracellular] + Ubiquinol-8 [cytosol]
   Genes: 1622_._19_._peg_._439

3. L-methionine R-oxide transport via ABC system (rxn05614_c)
   H2O [cytosol] + ATP [cytosol] + L-methionine R-oxide [extracellular] → ADP [cytosol] + Phosphate [cytosol] + H+ [cytosol] + L-methionine R-oxide [cytosol]
   Genes: 1622_._19_._peg_._131 and 1622_._19_._peg_._132

4. Lead (Pb+2) ABC transporter (rxn10344_c)
   H2O [cytosol] + ATP [cytosol] + Pb [cytosol] → ADP [cytosol] + Phosphate [cytosol] + H+ [cytosol] + Pb [extracellular]
   Genes: 1622_._19_._peg_._1109 or 1622_._19_._peg_._1209 or 1622_._19_._peg_._1696 or 1622_._19_._peg_._615

5. glycine transport in/out via proton symport (rxn05582_c), EC 2.A.3.1.-
   Glycine [extracellular] + H+ [extracellular] ⇌ Glycine [cytosol] + H+ [cytosol]
   Genes: 1622_._19_._peg_._1585

6. oligopeptide-transporting ATPase (rxn05542_c), EC 3.6.3.23, 3.A.1.5.-
   H2O [cytosol] + ATP [cytosol] + L-alanylglycine [extracellular] → ADP [cytosol] + Phosphate [cytosol] + H+ [cytosol] + L-alanylglycine [cytosol]
   Genes: (1622_._19_._peg_._1611 or 1622_._19_._peg_._290 or 1622_._19_._peg_._445) or (1622_._19_._peg_._1613 or 1622_._19_._peg_._288 or 1622_._19_._peg_._443) or (1622_._19_._peg_._1610 or 1622_._19_._peg_._291 or 1622_._19_._peg_._444) or (1622_._19_._peg_._1029 or 1622_._19_._peg_._1030 or 1622_._19_._peg_._1616 or 1622_._19_._peg_._287 or 1622_._19_._peg_._344 or 1622_._19_._peg_._441 or 1622_._19_._peg_._730 or 1622_._19_._peg_._921)

7. Dipeptide transport via ABC system (ala-thr) (rxn05545_c), EC 3.A.1.5.-
   H2O [cytosol] + ATP [cytosol] + ala-L-Thr-L [extracellular] → ADP [cytosol] + Phosphate [cytosol] + H+ [cytosol] + ala-L-Thr-L [cytosol]
   Genes: (1622_._19_._peg_._1611 or 1622_._19_._peg_._290 or 1622_._19_._peg_._445) or (1622_._19_._peg_._1613 or 1622_._19_._peg_._288 or 1622_._19_._peg_._443) or (1622_._19_._peg_._1610 or 1622_._19_._peg_._291 or 1622_._19_._peg_._444) or (1622_._19_._peg_._1029 or 1622_._19_._peg_._1030 or 1622_._19_._peg_._1616 or 1622_._19_._peg_._287 or 1622_._19_._peg_._344 or 1622_._19_._peg_._441 or 1622_._19_._peg_._730 or 1622_._19_._peg_._921)

8. Dipeptide transport via ABC system (ala-glu) (rxn05541_c), EC 3.A.1.5.-
   H2O [cytosol] + ATP [cytosol] + ala-L-glu-L [extracellular] → ADP [cytosol] + Phosphate [cytosol] + H+ [cytosol] + ala-L-glu-L [cytosol]
   Genes: (1622_._19_._peg_._1611 or 1622_._19_._peg_._290 or 1622_._19_._peg_._445) or (1622_._19_._peg_._1613 or 1622_._19_._peg_._288 or 1622_._19_._peg_._443) or (1622_._19_._peg_._1610 or 1622_._19_._peg_._291 or 1622_._19_._peg_._444) or (1622_._19_._peg_._1029 or 1622_._19_._peg_._1030 or 1622_._19_._peg_._1616 or 1622_._19_._peg_._287 or 1622_._19_._peg_._344 or 1622_._19_._peg_._441 or 1622_._19_._peg_._730 or 1622_._19_._peg_._921)

9. salicin transport via PEP:Pyr PTS (rxn05647_c)
   Phosphoenolpyruvate [cytosol] + Salicin [extracellular] ⇌ Pyruvate [cytosol] + Salicin-6P [cytosol]
   Genes: 1622_._19_._peg_._1486

10. D-glucosamine transport via PEP:Pyr PTS (rxn05569_c)
   Phosphoenolpyruvate [cytosol] + GLUM [extracellular] ⇌ Pyruvate [cytosol] + D-Glucosamine phosphate [cytosol]
   Genes: 1622_._19_._peg_._1486

11. D-fructose transport via PEP:Pyr PTS (rxn05560_c)
   Phosphoenolpyruvate [cytosol] + D-Fructose [extracellular] ⇌ Pyruvate [cytosol] + D-fructose-1-phosphate [cytosol]
   Genes: 1622_._19_._peg_._1486 and 1622_._19_._peg_._984 and 1622_._19_._peg_._984 and 1622_._19_._peg_._984

12. mannitol transport via PEP:Pyr PTS (rxn05617_c)
   Phosphoenolpyruvate [cytosol] + D-Mannitol [extracellular] ⇌ Pyruvate [cytosol] + D-mannitol-1-phosphate [cytosol]
   Genes: 1622_._19_._peg_._1486 and 1622_._19_._peg_._418 and 1622_._19_._peg_._419 and 1622_._19_._peg_._419

13. maltose transport via PEP:Pyr PTS (rxn05607_c)
   Phosphoenolpyruvate [cytosol] + Maltose [extracellular] ⇌ Pyruvate [cytosol] + maltose-6-phosphate [cytosol]
   Genes: 1622_._19_._peg_._1086 and 1622_._19_._peg_._1086 and 1622_._19_._peg_._1486

14. sucrose transport via PEP:Pyr PTS (rxn05655_c)
   Phosphoenolpyruvate [cytosol] + Sucrose [extracellular] ⇌ Pyruvate [cytosol] + 6-Phosphosucrose [cytosol]
   Genes: 1622_._19_._peg_._1486 and 1622_._19_._peg_._1562 and 1622_._19_._peg_._1562

15. Galactitol transport via PEP:Pyr PTS (rxn05567_c)
   Phosphoenolpyruvate [cytosol] + Dulcose [extracellular] ⇌ Pyruvate [cytosol] + Galactitol 1-phosphate [cytosol]
   Genes: 1622_._19_._peg_._1486 and 1622_._19_._peg_._1682 and 1622_._19_._peg_._1683 and 1622_._19_._peg_._1684

16. N-Acetyl-D-glucosamine transport via PEP:Pyr PTS (rxn05485_c)
   Phosphoenolpyruvate [cytosol] + N-Acetyl-D-glucosamine [extracellular] ⇌ Pyruvate [cytosol] + N-Acetyl-D-glucosamine 6-phosphate [cytosol]
   Genes: 1622_._19_._peg_._1486

17. arbutin transport via PEP:Pyr PTS (rxn05501_c)
   Phosphoenolpyruvate [cytosol] + Ursin [extracellular] ⇌ Pyruvate [cytosol] + Arbutin-6P [cytosol]
   Genes: 1622_._19_._peg_._1486

18. D-sorbitol transport via PEP:Pyr PTS (rxn10184_c)
   Phosphoenolpyruvate [cytosol] + Sorbitol [extracellular] ⇌ Pyruvate [cytosol] + Sorbitol 6-phosphate [cytosol]
   Genes: 1622_._19_._peg_._1486

19. D-mannose transport via PEP:Pyr PTS (rxn05610_c)
   Phosphoenolpyruvate [cytosol] + D-Mannose [extracellular] ⇌ Pyruvate [cytosol] + D-mannose-6-phosphate [cytosol]
   Genes: (1622_._19_._peg_._1493 or 1622_._19_._peg_._671) or ((1622_._19_._peg_._1494 or 1622_._19_._peg_._670) and (1622_._19_._peg_._1495 or 1622_._19_._peg_._668 or 1622_._19_._peg_._669) and (1622_._19_._peg_._1495 or 1622_._19_._peg_._668 or 1622_._19_._peg_._669) and 1622_._19_._peg_._1486)

20. D-glucose transport via PEP:Pyr PTS (rxn05226_c)
   D-Glucose [extracellular] + Phosphoenolpyruvate [cytosol] ⇌ Pyruvate [cytosol] + D-glucose-6-phosphate [cytosol]
   Genes: 1622_._19_._peg_._1486 or (1622_._19_._peg_._1086 and 1622_._19_._peg_._1086)

21. trehalose transport via PEP:Pyr PTS (rxn02005_c)
   Phosphoenolpyruvate [cytosol] + TRHL [extracellular] ⇌ Pyruvate [cytosol] + Trehalose 6-phosphate [cytosol]
   Genes: 1622_._19_._peg_._1486 and 1622_._19_._peg_._624 and 1622_._19_._peg_._624

22. cellobiose transport via PEP:Pyr PTS (rxn05518_c)
   Phosphoenolpyruvate [cytosol] + CELB [extracellular] ⇌ Pyruvate [cytosol] + cellobiose 6-phoshate [cytosol]
   Genes: (1622_._19_._peg_._1672 and 1622_._19_._peg_._1674) or 1622_._19_._peg_._1676

23. Cadmium-translocating P-type ATPase (rxn05516_c), EC 3.6.3.3, 3.6.3.46, 3.A.3.-.-
   H2O [cytosol] + ATP [cytosol] + Cd2+ [cytosol] → ADP [cytosol] + Phosphate [cytosol] + H+ [cytosol] + Cd2+ [extracellular]
   Genes: 1622_._19_._peg_._1109 or 1622_._19_._peg_._1209 or 1622_._19_._peg_._1696 or 1622_._19_._peg_._615

24. H2Ot5 (rxn05319_c)
   H2O [cytosol] → H2O [extracellular]

25. glycerol-3-phosphate transport in via proton symport (rxn05578_c)
   H+ [extracellular] + Glycerol-3-phosphate [extracellular] ⇌ H+ [cytosol] + Glycerol-3-phosphate [cytosol]
   Genes: 1622_._19_._peg_._1648

26. L-arabinose transport via proton symport (rxn05500_c)
   H+ [extracellular] + L-Arabinose [extracellular] ⇌ H+ [cytosol] + L-Arabinose [cytosol]
   Genes: 1622_._19_._peg_._1662

27. oligopeptide-transporting ATPase (rxn05539_c), EC 3.6.3.23, 3.A.1.5.-
   H2O [cytosol] + ATP [cytosol] + Cys-Gly [extracellular] → ADP [cytosol] + Phosphate [cytosol] + H+ [cytosol] + Cys-Gly [cytosol]
   Genes: (1622_._19_._peg_._1611 or 1622_._19_._peg_._290 or 1622_._19_._peg_._445) or (1622_._19_._peg_._1613 or 1622_._19_._peg_._288 or 1622_._19_._peg_._443) or (1622_._19_._peg_._1610 or 1622_._19_._peg_._291 or 1622_._19_._peg_._444) or (1622_._19_._peg_._1029 or 1622_._19_._peg_._1030 or 1622_._19_._peg_._1616 or 1622_._19_._peg_._287 or 1622_._19_._peg_._344 or 1622_._19_._peg_._441 or 1622_._19_._peg_._730 or 1622_._19_._peg_._921)

28. Ammonia transport via diffusion (rxn05466_c)
   NH3 [extracellular] ⇌ NH3 [cytosol]
   Genes: 1622_._19_._peg_._318

29. iron (II) transport via ABC system (rxn05555_c)
   H2O [cytosol] + ATP [cytosol] + Fe2+ [extracellular] → ADP [cytosol] + Phosphate [cytosol] + H+ [cytosol] + Fe2+ [cytosol]
   Genes: 1622_._19_._peg_._239

30. NMN permease (rxn10181_c)
   Nicotinamide ribonucleotide [extracellular] ⇌ Nicotinamide ribonucleotide [cytosol]
   Genes: 1622_._19_._peg_._410

31. oligopeptide-transporting ATPase (rxn05535_c), EC 3.6.3.23, 3.A.1.5.-
   H2O [cytosol] + ATP [cytosol] + Gly-Met [extracellular] → ADP [cytosol] + Phosphate [cytosol] + H+ [cytosol] + Gly-Met [cytosol]
   Genes: (1622_._19_._peg_._1611 or 1622_._19_._peg_._290 or 1622_._19_._peg_._445) or (1622_._19_._peg_._1613 or 1622_._19_._peg_._288 or 1622_._19_._peg_._443) or (1622_._19_._peg_._1610 or 1622_._19_._peg_._291 or 1622_._19_._peg_._444) or (1622_._19_._peg_._1029 or 1622_._19_._peg_._1030 or 1622_._19_._peg_._1616 or 1622_._19_._peg_._287 or 1622_._19_._peg_._344 or 1622_._19_._peg_._441 or 1622_._19_._peg_._730 or 1622_._19_._peg_._921)

32. nonpolar-amino-acid-transporting ATPase (rxn05219_c), EC 3.6.3.22
   H2O [cytosol] + ATP [cytosol] + L-Methionine [extracellular] → ADP [cytosol] + Phosphate [cytosol] + L-Methionine [cytosol] + H+ [cytosol]
   Genes: 1622_._19_._peg_._131 and 1622_._19_._peg_._132

33. cytochrome oxidase bo3 (ubiquinol-8: 2.5 protons) (rxn10113_c)
   0.5 O2 [cytosol] + 2.5 H+ [cytosol] + Ubiquinol-8 [cytosol] → H2O [cytosol] + 2.5 H+ [extracellular] + Ubiquinone-8 [cytosol]
   Genes: 1622_._19_._peg_._438 and 1622_._19_._peg_._439

34. zinc transport via ABC system (rxn05150_c), EC 3.A.1.15.-, 7.2.2.s
   H2O [cytosol] + ATP [cytosol] + Zn2+ [extracellular] → ADP [cytosol] + Phosphate [cytosol] + Zn2+ [cytosol] + H+ [cytosol]
   Genes: 1622_._19_._peg_._896

35. oligopeptide-transporting ATPase (rxn05533_c), EC 3.6.3.23, 3.A.1.5.-
   H2O [cytosol] + ATP [cytosol] + ala-L-asp-L [extracellular] → ADP [cytosol] + Phosphate [cytosol] + H+ [cytosol] + ala-L-asp-L [cytosol]
   Genes: (1622_._19_._peg_._1611 or 1622_._19_._peg_._290 or 1622_._19_._peg_._445) or (1622_._19_._peg_._1613 or 1622_._19_._peg_._288 or 1622_._19_._peg_._443) or (1622_._19_._peg_._1610 or 1622_._19_._peg_._291 or 1622_._19_._peg_._444) or (1622_._19_._peg_._1029 or 1622_._19_._peg_._1030 or 1622_._19_._peg_._1616 or 1622_._19_._peg_._287 or 1622_._19_._peg_._344 or 1622_._19_._peg_._441 or 1622_._19_._peg_._730 or 1622_._19_._peg_._921)

36. Gly-Phe ABC transporters (rxn12850_c), EC 3.A.1.5.-
   H2O [cytosol] + ATP [cytosol] + Gly-Phe [extracellular] → ADP [cytosol] + Phosphate [cytosol] + H+ [cytosol] + Gly-Phe [cytosol]
   Genes: (1622_._19_._peg_._1611 or 1622_._19_._peg_._290 or 1622_._19_._peg_._445) or (1622_._19_._peg_._1613 or 1622_._19_._peg_._288 or 1622_._19_._peg_._443) or (1622_._19_._peg_._1610 or 1622_._19_._peg_._291 or 1622_._19_._peg_._444) or (1622_._19_._peg_._1029 or 1622_._19_._peg_._1030 or 1622_._19_._peg_._1616 or 1622_._19_._peg_._287 or 1622_._19_._peg_._344 or 1622_._19_._peg_._441 or 1622_._19_._peg_._730 or 1622_._19_._peg_._921)

37. D-serine transport via proton symport (rxn05649_c), EC 2.A.3.1.-
   H+ [extracellular] + D-Serine [extracellular] ⇌ H+ [cytosol] + D-Serine [cytosol]
   Genes: 1622_._19_._peg_._1585

38. SERt2 (rxn05307_c), EC 2.A.42.-.-
   L-Serine [extracellular] + H+ [extracellular] ⇌ L-Serine [cytosol] + H+ [cytosol]
   Genes: 1622_._19_._peg_._1585

39. D-xylose transport in via proton symport (rxn05671_c)
   H+ [extracellular] + Xylose [extracellular] ⇌ H+ [cytosol] + Xylose [cytosol]
   Genes: 1622_._19_._peg_._1662

40. D-methionine transport via ABC system (rxn05183_c), EC 7.4.2.j
   H2O [cytosol] + ATP [cytosol] + D-Methionine [extracellular] → ADP [cytosol] + Phosphate [cytosol] + H+ [cytosol] + D-Methionine [cytosol]
   Genes: 1622_._19_._peg_._131 and 1622_._19_._peg_._132

41. Butyro-betaine ABC transport (rxn05193_c)
   H2O [cytosol] + ATP [cytosol] + Butyro-betaine [extracellular] → ADP [cytosol] + Phosphate [cytosol] + H+ [cytosol] + Butyro-betaine [cytosol]
   Genes: (1622_._19_._peg_._540 or 1622_._19_._peg_._612) and (1622_._19_._peg_._541 or 1622_._19_._peg_._542 or 1622_._19_._peg_._613) and (1622_._19_._peg_._543 or 1622_._19_._peg_._613)

42. Gly-Cys ABC transporters (rxn12848_c), EC 3.A.1.5.-
   H2O [cytosol] + ATP [cytosol] + Gly-Cys [extracellular] → ADP [cytosol] + Phosphate [cytosol] + H+ [cytosol] + Gly-Cys [cytosol]
   Genes: (1622_._19_._peg_._1611 or 1622_._19_._peg_._290 or 1622_._19_._peg_._445) or (1622_._19_._peg_._1613 or 1622_._19_._peg_._288 or 1622_._19_._peg_._443) or (1622_._19_._peg_._1610 or 1622_._19_._peg_._291 or 1622_._19_._peg_._444) or (1622_._19_._peg_._1029 or 1622_._19_._peg_._1030 or 1622_._19_._peg_._1616 or 1622_._19_._peg_._287 or 1622_._19_._peg_._344 or 1622_._19_._peg_._441 or 1622_._19_._peg_._730 or 1622_._19_._peg_._921)

43. Xanthine ion-coupled transport (rxn05202_c), EC 2.A.40.-.-
   H+ [extracellular] + XAN [extracellular] ⇌ H+ [cytosol] + XAN [cytosol]
   Genes: 1622_._19_._peg_._264

44. oligopeptide-transporting ATPase (rxn05547_c), EC 3.6.3.23, 3.A.1.5.-
   H2O [cytosol] + ATP [cytosol] + Gly-Gln [extracellular] → ADP [cytosol] + Phosphate [cytosol] + H+ [cytosol] + Gly-Gln [cytosol]
   Genes: (1622_._19_._peg_._1611 or 1622_._19_._peg_._290 or 1622_._19_._peg_._445) or (1622_._19_._peg_._1613 or 1622_._19_._peg_._288 or 1622_._19_._peg_._443) or (1622_._19_._peg_._1610 or 1622_._19_._peg_._291 or 1622_._19_._peg_._444) or (1622_._19_._peg_._1029 or 1622_._19_._peg_._1030 or 1622_._19_._peg_._1616 or 1622_._19_._peg_._287 or 1622_._19_._peg_._344 or 1622_._19_._peg_._441 or 1622_._19_._peg_._730 or 1622_._19_._peg_._921)

45. riboflavin transport in via proton symport (rxn05645_c)
   H+ [extracellular] + Riboflavin [extracellular] ⇌ H+ [cytosol] + Riboflavin [cytosol]
   Genes: 1622_._19_._peg_._1328

46. D-alanine transport via proton symport (rxn05494_c), EC 2.A.3.1.-
   H+ [extracellular] + D-Alanine [extracellular] ⇌ H+ [cytosol] + D-Alanine [cytosol]
   Genes: 1622_._19_._peg_._1585 or 1622_._19_._peg_._1585

47. D-galactose transport in via proton symport (rxn05566_c)
   H+ [extracellular] + Galactose [extracellular] ⇌ H+ [cytosol] + Galactose [cytosol]
   Genes: 1622_._19_._peg_._1662

48. Mg2+-importing ATPase (rxn10571_c), EC 3.6.3.2, 7.2.2.m
   H2O [cytosol] + ATP [cytosol] + Mg [extracellular] → ADP [cytosol] + Phosphate [cytosol] + H+ [cytosol] + Mg [cytosol]

49. L-lysine reversible transport via proton symport (rxn09674_c)
   L-Lysine [extracellular] + H+ [extracellular] ⇌ L-Lysine [cytosol] + H+ [cytosol]
   Genes: 1622_._19_._peg_._1390

50. Glycine betaine transport via ABC system (rxn05181_c), EC 3.A.1.12.-
   H2O [cytosol] + ATP [cytosol] + BET [extracellular] → ADP [cytosol] + Phosphate [cytosol] + H+ [cytosol] + BET [cytosol]
   Genes: ((1622_._19_._peg_._540 or 1622_._19_._peg_._612) and (1622_._19_._peg_._541 or 1622_._19_._peg_._542 or 1622_._19_._peg_._613) and (1622_._19_._peg_._543 or 1622_._19_._peg_._613)) or (1622_._19_._peg_._540 or 1622_._19_._peg_._612)

51. Gly-Try ABC transporters (rxn12851_c), EC 3.A.1.5.-
   H2O [cytosol] + ATP [cytosol] + Gly-Tyr [extracellular] → ADP [cytosol] + Phosphate [cytosol] + H+ [cytosol] + Gly-Tyr [cytosol]
   Genes: (1622_._19_._peg_._1611 or 1622_._19_._peg_._290 or 1622_._19_._peg_._445) or (1622_._19_._peg_._1613 or 1622_._19_._peg_._288 or 1622_._19_._peg_._443) or (1622_._19_._peg_._1610 or 1622_._19_._peg_._291 or 1622_._19_._peg_._444) or (1622_._19_._peg_._1029 or 1622_._19_._peg_._1030 or 1622_._19_._peg_._1616 or 1622_._19_._peg_._287 or 1622_._19_._peg_._344 or 1622_._19_._peg_._441 or 1622_._19_._peg_._730 or 1622_._19_._peg_._921)

52. ATP phosphohydrolase (ferric-ion-transporting) (rxn05195_c), EC 3.6.3.30, 7.2.2.e
   H2O [cytosol] + ATP [cytosol] + fe3 [extracellular] → ADP [cytosol] + Phosphate [cytosol] + H+ [cytosol] + fe3 [cytosol]

53. Proton sodium antiport (rxn05209_c)
   H+ [cytosol] + Na+ [extracellular] ⇌ H+ [extracellular] + Na+ [cytosol]
   Genes: 1622_._19_._peg_._731 or 1622_._19_._peg_._160 or 1622_._19_._peg_._160

54. manganese transport in via proton symport (rxn05618_c), EC 2.A.55.-.-
   Mn2+ [extracellular] + H+ [extracellular] → Mn2+ [cytosol] + H+ [cytosol]
   Genes: 1622_._19_._peg_._1327

55. arsenobetaine transport in via ABC system (rxn05504_c)
   H2O [cytosol] + ATP [cytosol] + ARSENOBETAINE [extracellular] → ADP [cytosol] + Phosphate [cytosol] + H+ [cytosol] + ARSENOBETAINE [cytosol]
   Genes: (1622_._19_._peg_._540 or 1622_._19_._peg_._612) and (1622_._19_._peg_._541 or 1622_._19_._peg_._542 or 1622_._19_._peg_._613) and (1622_._19_._peg_._543 or 1622_._19_._peg_._613)

56. L-methionine S-oxide transport via ABC system (rxn05613_c)
   H2O [cytosol] + ATP [cytosol] + L-Methionine S-oxide [extracellular] → ADP [cytosol] + Phosphate [cytosol] + H+ [cytosol] + L-Methionine S-oxide [cytosol]
   Genes: 1622_._19_._peg_._131 and 1622_._19_._peg_._132

57. Mercury (Hg+2) ABC transporter (rxn10343_c)
   H2O [cytosol] + ATP [cytosol] + Hg2+ [cytosol] → ADP [cytosol] + Phosphate [cytosol] + H+ [cytosol] + Hg2+ [extracellular]
   Genes: 1622_._19_._peg_._1109 or 1622_._19_._peg_._1209 or 1622_._19_._peg_._1696 or 1622_._19_._peg_._615

58. oligopeptide-transporting ATPase (rxn05544_c), EC 3.6.3.23, 3.A.1.5.-
   H2O [cytosol] + ATP [cytosol] + Ala-Leu [extracellular] → ADP [cytosol] + Phosphate [cytosol] + H+ [cytosol] + Ala-Leu [cytosol]
   Genes: (1622_._19_._peg_._1611 or 1622_._19_._peg_._290 or 1622_._19_._peg_._445) or (1622_._19_._peg_._1613 or 1622_._19_._peg_._288 or 1622_._19_._peg_._443) or (1622_._19_._peg_._1610 or 1622_._19_._peg_._291 or 1622_._19_._peg_._444) or (1622_._19_._peg_._1029 or 1622_._19_._peg_._1030 or 1622_._19_._peg_._1616 or 1622_._19_._peg_._287 or 1622_._19_._peg_._344 or 1622_._19_._peg_._441 or 1622_._19_._peg_._730 or 1622_._19_._peg_._921)

59. oligopeptide-transporting ATPase (rxn05537_c), EC 3.6.3.23
   H2O [cytosol] + ATP [cytosol] + gly-asp-L [extracellular] → ADP [cytosol] + Phosphate [cytosol] + H+ [cytosol] + gly-asp-L [cytosol]
   Genes: (1622_._19_._peg_._1611 or 1622_._19_._peg_._290 or 1622_._19_._peg_._445) or (1622_._19_._peg_._1613 or 1622_._19_._peg_._288 or 1622_._19_._peg_._443) or (1622_._19_._peg_._1610 or 1622_._19_._peg_._291 or 1622_._19_._peg_._444) or (1622_._19_._peg_._1029 or 1622_._19_._peg_._1030 or 1622_._19_._peg_._1616 or 1622_._19_._peg_._287 or 1622_._19_._peg_._344 or 1622_._19_._peg_._441 or 1622_._19_._peg_._730 or 1622_._19_._peg_._921)

60. cytochrome oxidase bd (menaquinol-8: 2 protons) (rxn10806_c)
   0.5 O2 [cytosol] + 2 H+ [cytosol] + Menaquinol 8 [cytosol] → H2O [cytosol] + 2 H+ [extracellular] + Menaquinone 8 [cytosol]
   Genes: 1622_._19_._peg_._439 or 1622_._19_._peg_._438

61. monosaccharide-transporting ATPase (rxn05160_c), EC 3.6.3.17
   H2O [cytosol] + ATP [cytosol] + D-Ribose [extracellular] → ADP [cytosol] + Phosphate [cytosol] + H+ [cytosol] + D-Ribose [cytosol]
   Genes: 1622_._19_._peg_._661

62. Hypoxanthine ion-coupled transport (rxn05201_c)
   H+ [extracellular] + HYXN [extracellular] ⇌ H+ [cytosol] + HYXN [cytosol]
   Genes: 1622_._19_._peg_._15 or 1622_._19_._peg_._446

63. Crotono-betaine ABC transport (rxn05192_c)
   H2O [cytosol] + ATP [cytosol] + crotonobetaine [extracellular] → ADP [cytosol] + Phosphate [cytosol] + H+ [cytosol] + crotonobetaine [cytosol]
   Genes: (1622_._19_._peg_._540 or 1622_._19_._peg_._612) and (1622_._19_._peg_._541 or 1622_._19_._peg_._542 or 1622_._19_._peg_._613) and (1622_._19_._peg_._543 or 1622_._19_._peg_._613)

64. Dipeptide transport via ABC system (gly-pro-L) (rxn05538_c), EC 3.A.1.5.-
   H2O [cytosol] + ATP [cytosol] + gly-pro-L [extracellular] → ADP [cytosol] + Phosphate [cytosol] + H+ [cytosol] + gly-pro-L [cytosol]
   Genes: (1622_._19_._peg_._1611 or 1622_._19_._peg_._290 or 1622_._19_._peg_._445) or (1622_._19_._peg_._1613 or 1622_._19_._peg_._288 or 1622_._19_._peg_._443) or (1622_._19_._peg_._1610 or 1622_._19_._peg_._291 or 1622_._19_._peg_._444) or (1622_._19_._peg_._1029 or 1622_._19_._peg_._1030 or 1622_._19_._peg_._1616 or 1622_._19_._peg_._287 or 1622_._19_._peg_._344 or 1622_._19_._peg_._441 or 1622_._19_._peg_._730 or 1622_._19_._peg_._921)

65. Gly-Leu ABC transporters (rxn12849_c), EC 3.A.1.5.-
   H2O [cytosol] + ATP [cytosol] + Gly-Leu [extracellular] → ADP [cytosol] + Phosphate [cytosol] + H+ [cytosol] + Gly-Leu [cytosol]
   Genes: (1622_._19_._peg_._1611 or 1622_._19_._peg_._290 or 1622_._19_._peg_._445) or (1622_._19_._peg_._1613 or 1622_._19_._peg_._288 or 1622_._19_._peg_._443) or (1622_._19_._peg_._1610 or 1622_._19_._peg_._291 or 1622_._19_._peg_._444) or (1622_._19_._peg_._1029 or 1622_._19_._peg_._1030 or 1622_._19_._peg_._1616 or 1622_._19_._peg_._287 or 1622_._19_._peg_._344 or 1622_._19_._peg_._441 or 1622_._19_._peg_._730 or 1622_._19_._peg_._921)

66. O2 transport via diffusion (rxn05468_c)
   O2 [extracellular] ⇌ O2 [cytosol]

67. Dipeptide transport via ABC system (gly-glu) (rxn05534_c)
   H2O [cytosol] + ATP [cytosol] + gly-glu-L [extracellular] → ADP [cytosol] + Phosphate [cytosol] + H+ [cytosol] + gly-glu-L [cytosol]
   Genes: (1622_._19_._peg_._1611 or 1622_._19_._peg_._290 or 1622_._19_._peg_._445) or (1622_._19_._peg_._1613 or 1622_._19_._peg_._288 or 1622_._19_._peg_._443) or (1622_._19_._peg_._1610 or 1622_._19_._peg_._291 or 1622_._19_._peg_._444) or (1622_._19_._peg_._1029 or 1622_._19_._peg_._1030 or 1622_._19_._peg_._1616 or 1622_._19_._peg_._287 or 1622_._19_._peg_._344 or 1622_._19_._peg_._441 or 1622_._19_._peg_._730 or 1622_._19_._peg_._921)

68. oligopeptide-transporting ATPase (rxn05540_c), EC 3.6.3.23, 3.A.1.5.-
   H2O [cytosol] + ATP [cytosol] + Ala-Gln [extracellular] → ADP [cytosol] + Phosphate [cytosol] + H+ [cytosol] + Ala-Gln [cytosol]
   Genes: (1622_._19_._peg_._1611 or 1622_._19_._peg_._290 or 1622_._19_._peg_._445) or (1622_._19_._peg_._1613 or 1622_._19_._peg_._288 or 1622_._19_._peg_._443) or (1622_._19_._peg_._1610 or 1622_._19_._peg_._291 or 1622_._19_._peg_._444) or (1622_._19_._peg_._1029 or 1622_._19_._peg_._1030 or 1622_._19_._peg_._1616 or 1622_._19_._peg_._287 or 1622_._19_._peg_._344 or 1622_._19_._peg_._441 or 1622_._19_._peg_._730 or 1622_._19_._peg_._921)

69. Uracil permease (rxn05197_c), EC 2.A.40.-.-
   H+ [extracellular] + Uracil [extracellular] ⇌ H+ [cytosol] + Uracil [cytosol]
   Genes: 1622_._19_._peg_._1017 or 1622_._19_._peg_._1018

70. Dipeptide transport via ABC system (met-ala) (rxn05536_c), EC 3.A.1.5.-
   H2O [cytosol] + ATP [cytosol] + met-L-ala-L [extracellular] → ADP [cytosol] + Phosphate [cytosol] + H+ [cytosol] + met-L-ala-L [cytosol]
   Genes: (1622_._19_._peg_._1611 or 1622_._19_._peg_._290 or 1622_._19_._peg_._445) or (1622_._19_._peg_._1613 or 1622_._19_._peg_._288 or 1622_._19_._peg_._443) or (1622_._19_._peg_._1610 or 1622_._19_._peg_._291 or 1622_._19_._peg_._444) or (1622_._19_._peg_._1029 or 1622_._19_._peg_._1030 or 1622_._19_._peg_._1616 or 1622_._19_._peg_._287 or 1622_._19_._peg_._344 or 1622_._19_._peg_._441 or 1622_._19_._peg_._730 or 1622_._19_._peg_._921)

71. Dipeptide transport via ABC system (gly-asn) (rxn05546_c), EC 3.A.1.5.-
   H2O [cytosol] + ATP [cytosol] + gly-asn-L [extracellular] → ADP [cytosol] + Phosphate [cytosol] + H+ [cytosol] + gly-asn-L [cytosol]
   Genes: (1622_._19_._peg_._1611 or 1622_._19_._peg_._290 or 1622_._19_._peg_._445) or (1622_._19_._peg_._1613 or 1622_._19_._peg_._288 or 1622_._19_._peg_._443) or (1622_._19_._peg_._1610 or 1622_._19_._peg_._291 or 1622_._19_._peg_._444) or (1622_._19_._peg_._1029 or 1622_._19_._peg_._1030 or 1622_._19_._peg_._1616 or 1622_._19_._peg_._287 or 1622_._19_._peg_._344 or 1622_._19_._peg_._441 or 1622_._19_._peg_._730 or 1622_._19_._peg_._921)

72. Potassium uptake (rxn05206_c), EC 1.A.1.-.-
   K+ [extracellular] ⇌ K+ [cytosol]
   Genes: 1622_._19_._peg_._41

73. oligopeptide-transporting ATPase (rxn05543_c), EC 3.6.3.23, 3.A.1.5.-
   H2O [cytosol] + ATP [cytosol] + Ala-His [extracellular] → ADP [cytosol] + Phosphate [cytosol] + H+ [cytosol] + Ala-His [cytosol]
   Genes: (1622_._19_._peg_._1611 or 1622_._19_._peg_._290 or 1622_._19_._peg_._445) or (1622_._19_._peg_._1613 or 1622_._19_._peg_._288 or 1622_._19_._peg_._443) or (1622_._19_._peg_._1610 or 1622_._19_._peg_._291 or 1622_._19_._peg_._444) or (1622_._19_._peg_._1029 or 1622_._19_._peg_._1030 or 1622_._19_._peg_._1616 or 1622_._19_._peg_._287 or 1622_._19_._peg_._344 or 1622_._19_._peg_._441 or 1622_._19_._peg_._730 or 1622_._19_._peg_._921)

74. CO2 transporter via diffusion (rxn05467_c)
   CO2 [extracellular] ⇌ CO2 [cytosol]

75. NADH dehydrogenase (demethylmenaquinone-8 & 2.8 protons) (rxn10124_c), EC 1.6.5.3
   NAD [cytosol] + 2.8 H+ [extracellular] + 2-Demethylmenaquinol 8 [cytosol] → NADH [cytosol] + 3.8 H+ [cytosol] + 2-Demethylmenaquinone 8 [cytosol]

76. spermidine transport via ABC system (rxn05175_c), EC 3.6.3.31
   H2O [cytosol] + ATP [cytosol] + Spermidine [extracellular] → ADP [cytosol] + Phosphate [cytosol] + H+ [cytosol] + Spermidine [cytosol]

77. dTTP reversible uniport (rxn09686_c)
   TTP [extracellular] → TTP [cytosol]

78. ATP-dependent permease AUS1 (rxn12860_c)
   Lanosterol [extracellular] → Lanosterol [cytosol]

79. deoxyadenosine transport (rxn13822_c)
   5'-Deoxyadenosine [extracellular] → 5'-Deoxyadenosine [cytosol]

80. folate transport via proton simport (rxn05255_c)
   H+ [extracellular] + Folate [extracellular] → H+ [cytosol] + Folate [cytosol]

81. sulfate transport in via proton symport (rxn05651_c), EC 2.A.53.-.-
   Sulfate [extracellular] + H+ [extracellular] → Sulfate [cytosol] + H+ [cytosol]

82. Octadecanoate transport via proton symport (rxn10161_c)
   H+ [extracellular] + ocdca [extracellular] → H+ [cytosol] + ocdca [cytosol]

83. L-tryptophan transport in via proton symport (rxn05663_c), EC 2.A.3.1.-
   L-Tryptophan [extracellular] + H+ [extracellular] → L-Tryptophan [cytosol] + H+ [cytosol]

84. Menaquinone transport (rxn12664_c)
   Menaquinone 7 [extracellular] → Menaquinone 7 [cytosol]

85. L-valine transport in via proton symport (rxn05669_c)
   H+ [extracellular] + L-Valine [extracellular] → H+ [cytosol] + L-Valine [cytosol]

86. Heme transport via ABC system (rxn05148_c)
   H2O [cytosol] + ATP [cytosol] + Heme [extracellular] → ADP [cytosol] + Phosphate [cytosol] + Heme [cytosol] + H+ [cytosol]

87. cobalt transport in/out via permease (no H+) (rxn10474_c)
   Co2+ [extracellular] → Co2+ [cytosol]

88. calcium transport in/out via proton antiporter (rxn05514_c), EC 2.A.19.-.-
   Ca2+ [extracellular] + H+ [cytosol] → Ca2+ [cytosol] + H+ [extracellular]

89. chlorideion transport out via diffusion (rxn10473_c)
   Cl- [extracellular] → Cl- [cytosol]

90. Branched chain amino acid:H+ symporter (Isoleucine) (rxn05244_c)
   H+ [extracellular] + L-Isoleucine [extracellular] → H+ [cytosol] + L-Isoleucine [cytosol]

91. CoA transporter (rxn10832_c)
   CoA [extracellular] → CoA [cytosol]

92. ARGt2 (rxn05303_c)
   L-Arginine [extracellular] + H+ [extracellular] → L-Arginine [cytosol] + H+ [cytosol]

93. Thiamine transporter (rxn09657_c)
   H+ [extracellular] + Thiamin [extracellular] → H+ [cytosol] + Thiamin [cytosol]

94. Copper transport via ABC system (rxn10481_c)
   H2O [cytosol] + ATP [cytosol] + Cu2+ [extracellular] → ADP [cytosol] + Phosphate [cytosol] + Cu2+ [cytosol] + H+ [cytosol]
   Genes: 1622_._19_._peg_._1109 or 1622_._19_._peg_._1209 or 1622_._19_._peg_._1696 or 1622_._19_._peg_._615

95. Copper-transporting ATPase (rxn05528_c), EC 3.6.3.-, 3.6.3.4, 3.A.3.-.-
   H2O [cytosol] + ATP [cytosol] + Cu2+ [cytosol] → ADP [cytosol] + Phosphate [cytosol] + Cu2+ [extracellular] + H+ [cytosol]
   Genes: 1622_._19_._peg_._1109 or 1622_._19_._peg_._1209 or 1622_._19_._peg_._1696 or 1622_._19_._peg_._615

Genes: 1622_._19_._peg_._319, 1622_._19_._peg_._439, 1622_._19_._peg_._131, 1622_._19_._peg_._132, 1622_._19_._peg_._1109, 1622_._19_._peg_._1209, 1622_._19_._peg_._1696, 1622_._19_._peg_._615, 1622_._19_._peg_._1585, 1622_._19_._peg_._1611, 1622_._19_._peg_._290, 1622_._19_._peg_._445, 1622_._19_._peg_._1613, 1622_._19_._peg_._288, 1622_._19_._peg_._443, 1622_._19_._peg_._1610, 1622_._19_._peg_._291, 1622_._19_._peg_._444, 1622_._19_._peg_._1029, 1622_._19_._peg_._1030, 1622_._19_._peg_._1616, 1622_._19_._peg_._287, 1622_._19_._peg_._344, 1622_._19_._peg_._441, 1622_._19_._peg_._730, 1622_._19_._peg_._921, 1622_._19_._peg_._1486, 1622_._19_._peg_._984, 1622_._19_._peg_._1648, 1622_._19_._peg_._1662, 1622_._19_._peg_._418, 1622_._19_._peg_._419, 1622_._19_._peg_._318, 1622_._19_._peg_._239, 1622_._19_._peg_._1086, 1622_._19_._peg_._410, 1622_._19_._peg_._438, 1622_._19_._peg_._896, 1622_._19_._peg_._1562, 1622_._19_._peg_._1682, 1622_._19_._peg_._1683, 1622_._19_._peg_._1684, 1622_._19_._peg_._540, 1622_._19_._peg_._612, 1622_._19_._peg_._541, 1622_._19_._peg_._542, 1622_._19_._peg_._613, 1622_._19_._peg_._543, 1622_._19_._peg_._264, 1622_._19_._peg_._1328, 1622_._19_._peg_._1493, 1622_._19_._peg_._671, 1622_._19_._peg_._1494, 1622_._19_._peg_._670, 1622_._19_._peg_._1495, 1622_._19_._peg_._668, 1622_._19_._peg_._669, 1622_._19_._peg_._1390, 1622_._19_._peg_._731, 1622_._19_._peg_._160, 1622_._19_._peg_._1327, 1622_._19_._peg_._624, 1622_._19_._peg_._661, 1622_._19_._peg_._15, 1622_._19_._peg_._446, 1622_._19_._peg_._1017, 1622_._19_._peg_._1018, 1622_._19_._peg_._41, 1622_._19_._peg_._1672, 1622_._19_._peg_._1674, 1622_._19_._peg_._1676